Lysine biosynthesis in an organism or community that the file does not name
Subsystem of 1496.6001.PATRIC.KEGGprot.bhi (csbl/cdifficile_diet_interactions), a genome-scale metabolic model of an organism or community that the file does not name. It holds 13 reactions and 37 genes.
The model file names no subsystems; reactions are grouped by the subsystem or pathway that their identifiers have in BiGG, VMH, KEGG or MetaCyc, so a group may be only a fragment of its pathway.
The model names genes by KEGG entries, such as cdf:CD630_02910. These are probably homologs, not this organism's own genes.

1. N-Succinyl-LL-2,6-diaminoheptanedioate amidohydrolase, EC 3.5.1.18
   N-Succinyl-L-2,6-diaminopimelate + H2O ⇌ Succinate + LL-2,6-Diaminopimelate  (cytosol)
   Genes: cdf:CD630_02910 or jeh:EJN90_09380 or puf:UFO1_1051 or bsj:UP17_02535 or lacy:A4V08_35160 or pub:SAR11_0462 or tli:Tlie_0019 or cdc:CD196_1852 or pdc:CDIF630_00257 or plx:CW734_04390

2. N6-Acetyl-LL-2,6-diaminoheptanedioate amidohydrolase, EC 3.5.1.47
   N-acetyl-LL-2,6-diaminopimelate + H2O ⇌ LL-2,6-Diaminopimelate + Acetate  (cytosol)
   Genes: mpz:Marpi_0578 or cdf:CD630_32210

3. DAPE, EC 5.1.1.7
   LL-2,6-Diaminopimelate ⇌ meso-2,6-Diaminopimelate  (cytosol)
   Genes: cdf:CD630_25900

4. DAP-decarboxylase, EC 4.1.1.20
   meso-2,6-Diaminopimelate + H+ → L-Lysine + CO2  (cytosol)
   Genes: caer:CSV91_01285 or cdf:CD630_18080 or cdc:CD196_1917

5. N6-(L-1,3-Dicarboxypropyl)-L-Lysine:Nad+ Oxidoreductase (L-Lysine-Forming), EC 1.5.1.7
   Saccharopine + H2O + NAD ⇌ NADH + 2-Oxoglutarate + L-Lysine + H+  (cytosol)
   Genes: mana:MAMMFC1_02826

6. 2-Aminoadipic Aminotransferase, EC 2.6.1.39
   L-2-Aminoadipate + 2-Oxoglutarate ⇌ 2-Oxoadipate + L-Glutamate  (cytosol)
   Genes: dai:Desaci_2415 or mas:Mahau_2250 or dgi:Desgi_0526 or cdf:CD630_36640 or cck:Ccar_08480 or roc:HF520_02675 or pdc:CDIF630_02666 or cdrk:B9W14_12950 or aoe:Clos_1183

7. N-Succinyl-L-2,6-Diaminoheptanedioate:2-Oxoglutarate Amino-Transferase, EC 2.6.1.17
   2-Oxoglutarate + N-Succinyl-L-2,6-diaminopimelate ⇌ N-Succinyl-L-2-amino-6-oxopimelate + L-Glutamate  (cytosol)
   Genes: cdc:CD196_1901

8. Succinyl-Coa:2,3,4,5-Tetrahydropyridine-2,6-Dicarboxylate N-Succinyltransferase, EC 2.3.1.117
   H2O + Succinyl-CoA + tetrahydrodipicolinate ⇌ N-Succinyl-L-2-amino-6-oxopimelate + CoA  (cytosol)
   Genes: cdf:CD630_32270 or sni:INV104_18080

9. Homocitrate Synthase, EC 2.3.3.14, 4.1.3.21
   H2O + Acetyl-CoA + 2-Oxoglutarate → Homocitrate + CoA + H+  (cytosol)
   Genes: cdf:CD630_08320

10. Udp-N-Acetylmuramoyl-L-Alanyl-D-Glutamate:(L)-Meso-2,6-Diaminoheptanedioate Gamma-Ligase (Adp-Forming), EC 6.3.2.13
   ATP + meso-2,6-Diaminopimelate + UDP-N-acetylmuramoyl-L-alanyl-D-glutamate → UDP-N-acetylmuramoyl-L-alanyl-D-gamma-glutamyl-meso-2-6-diaminopimelate + ADP + Phosphate + H+  (cytosol)
   Genes: cdf:CD630_26640

11. UDP-N-acetylmuramoyl-L-alanyl-D-glutamyl-meso-2,6-diaminopimeloyl-D-alanyl-D-alanine synthetase, EC 6.3.2.10, 6.3.2.15
   Ala-Ala + UDP-N-acetylmuramoyl-L-alanyl-D-gamma-glutamyl-meso-2-6-diaminopimelate + ATP ⇌ UDP-N-acetylmuramoyl-L-alanyl-D-glutamyl-6-carboxy-L-lysyl-D-alanyl- D-alanine + ADP + Phosphate + H+  (cytosol)
   Genes: dsf:UWK_01734 or thu:AC731_011185 or cdf:CD630_26550 or halk:CUU95_12670

12. (S)-2,3,4,5-tetrahydropyridine-2,6-dicarboxylate:NAD(P)+ oxidoreductase, EC 1.3.1.26
   tetrahydrodipicolinate + NAD ⇌ Dihydrodipicolinate + NADH + H+  (cytosol)
   Genes: cdf:CD630_32290 or cdf:CD630_32260

13. (S)-2,3,4,5-tetrahydropyridine-2,6-dicarboxylate:NAD(P)+ oxidoreductase, EC 1.3.1.26
   NADP + tetrahydrodipicolinate ⇌ NADPH + H+ + Dihydrodipicolinate  (cytosol)
   Genes: cdf:CD630_32290 or cdf:CD630_32260